One subsystem of Aliivibrio_sp_A23_bc67_testmultiplegenomes (TheMEMOLab/SalmonMicrobialGenomeAtlas_SMGA), a genome-scale metabolic model of an organism or community that the file does not name: 8 reactions and 7 genes.

1. Ferrochelatase, Cytosol
   Fe2+ + Protoporphyrin => 2 proton + Protoheme  (cytosol)
   Genes: Aliivibrio_sp._A23_bc67__testmultiplegenomes.RAST.CDS.2227

2. glutamate-1-semialdehyde aminotransferase, EC 5.4.3.8
   L-Glutamate 1-semialdehyde <=> 5-Amino-4-oxopentanoate  (cytosol)
   Genes: Aliivibrio_sp._A23_bc67__testmultiplegenomes.RAST.CDS.664

3. Porphobilinogen Synthase, EC 4.2.1.24
   2 5-Amino-4-oxopentanoate => 2 Water + proton + Porphobilinogen  (cytosol)
   Genes: Aliivibrio_sp._A23_bc67__testmultiplegenomes.RAST.CDS.190

4. Hydroxymethylbilane Synthase, EC 2.5.1.61, 4.3.1.8
   Water + 4 Porphobilinogen => Hydroxymethylbilane + 4 Ammonium  (cytosol)
   Genes: Aliivibrio_sp._A23_bc67__testmultiplegenomes.RAST.CDS.178

5. Uroporphyrinogen-Iii Synthase, EC 4.2.1.75
   Hydroxymethylbilane => Water + Uroporphyrinogen III  (cytosol)
   Genes: Aliivibrio_sp._A23_bc67__testmultiplegenomes.RAST.CDS.179

6. Uroporphyrinogen Decarboxylase (Uroporphyrinogen Iii), EC 4.1.1.37
   4 proton + Uroporphyrinogen III => 4 Carbon dioxide + Coproporphyrinogen III  (cytosol)
   Genes: Aliivibrio_sp._A23_bc67__testmultiplegenomes.RAST.CDS.411

7. Coproporphyrinogen Oxidase (O2 Required), EC 1.3.3.3
   Coproporphyrinogen III + 2 proton + O2 => 2 Carbon dioxide + 2 Water + Protoporphyrinogen IX  (cytosol)
   Genes: Aliivibrio_sp._A23_bc67__testmultiplegenomes.RAST.CDS.3061

8. uroporphyrinogen decarboxylase (uroporphyrinogen I)
   UroporphyrinogenI + 4 proton => 4 Carbon dioxide + Coproporphyrinogen I  (cytosol)
   Genes: Aliivibrio_sp._A23_bc67__testmultiplegenomes.RAST.CDS.411

Genes: Aliivibrio_sp._A23_bc67__testmultiplegenomes.RAST.CDS.3061, Aliivibrio_sp._A23_bc67__testmultiplegenomes.RAST.CDS.2227, Aliivibrio_sp._A23_bc67__testmultiplegenomes.RAST.CDS.664, Aliivibrio_sp._A23_bc67__testmultiplegenomes.RAST.CDS.178, Aliivibrio_sp._A23_bc67__testmultiplegenomes.RAST.CDS.190, Aliivibrio_sp._A23_bc67__testmultiplegenomes.RAST.CDS.179, Aliivibrio_sp._A23_bc67__testmultiplegenomes.RAST.CDS.411

Subsystem: Heme synthesis